Triacylglycerol Degradation TG(18:3(9Z,12Z,15Z)/18:2(9Z,12Z)/22:1(13Z)) (SMP0013388, PW014252)

Organism: Arabidopsis thaliana
Category: Metabolite Pathway / Metabolic

Description
In higher plants, the primary seed storage reserve is triacylglycerol rather than carbohydrates. Thus, triacylglycerol degradation is an important pathway from which plants obtain energy for growth. First, triacylglycerol lipase, an enzyme localized to the oil body (storage vacuole) membrane, catalyzes the conversion of a triglyceride into a 1,2-diglyceride. Second, the predicted enzyme diglyceride lipase (coloured orange in the image) is theorized to catalyze the conversion of a 1,2-diglyceride iinto a 2-acylglycerol. Third, a 2-acylglycerol is spontaneously converted into a 1-monoglyceride. Fourth, acylhydrolase catalyzes the conversion of a 1-monoglyceride into glycerol. Fifth, glycerol kinase catalyzes the conversion of glycerol into glycerol 3-phosphate. Sixth, glycerol-3-phosphate dehydrogenase (coloured dark green in the image), localized to the mitochondrial inner membrane, catalyzes the conversion of glycerol 3-phosphate into glycerone phosphate.

Steps
1. Water + TG(18:3(9Z,12Z,15Z)/18:2(9Z,12Z)/22:1(13Z)) => DG(18:3(9Z,12Z,15Z)/18:2(9Z,12Z)/0:0) + Hydrogen Ion + Erucic acid; enzyme: triacylglycerol lipase (SDP1); EC 3.1.1.3
2. DG(18:3(9Z,12Z,15Z)/18:2(9Z,12Z)/0:0) + Water => Alpha-Linolenic acid + Hydrogen Ion + MG(0:0/18:2(9Z,12Z)/0:0); enzyme: diglyceride lipase (?); EC 3.1.1.34/3.1.1.79
3. MG(0:0/18:2(9Z,12Z)/0:0) => MG(18:2(9Z,12Z)/0:0/0:0); spontaneous
4. Water + MG(18:2(9Z,12Z)/0:0/0:0) => Glycerol + Linoleic acid + Hydrogen Ion; enzyme: acylhydrolase (DSEL); EC 3.1.1.23
5. Glycerol + Adenosine triphosphate <=> Adenosine diphosphate + Hydrogen Ion + Glycerol 3-phosphate; enzyme: glycerol kinase (NHO1); EC 2.7.1.30
6. Transport: Glycerol 3-phosphate [Cytosol] => Glycerol 3-phosphate [Mitochondrial Inner Membrane]; transporter: glycerol 3-phosphate transporter (?)
7. Glycerol 3-phosphate + an electron-transfer quinone => Glycerone phosphate + electron-transfer quinol; enzyme: glycerol-3-phosphate dehydrogenase (SDP6); EC 1.1.5.3

Linked pathways
diacylglycerol and triacylglycerol biosynthesis via TG(18:3(9Z,12Z,15Z)/18:2(9Z,12Z)/22:1(13Z))

Proteins
glycerol kinase (NHO1, Q9M8L4); acylhydrolase (DSEL, O49523); glycerol 3-phosphate transporter (?, Z0Z000); glycerol-3-phosphate dehydrogenase (SDP6, Q9SS48); diglyceride lipase (?, Z0Z000); triacylglycerol lipase (SDP1, Q9LZA6)

Metabolites
Adenosine diphosphate; Adenosine triphosphate; Alpha-Linolenic acid; DG(18:3(9Z,12Z,15Z)/18:2(9Z,12Z)/0:0); Erucic acid; Glycerol; Glycerol 3-phosphate; Glycerone phosphate; Hydrogen Ion; Linoleic acid; MG(0:0/18:2(9Z,12Z)/0:0); MG(18:2(9Z,12Z)/0:0/0:0); TG(18:3(9Z,12Z,15Z)/18:2(9Z,12Z)/22:1(13Z)); Water; an electron-transfer quinone; electron-transfer quinol

References
PMID 22303259, PMID 21477884, PMID 14756771, PMID 12586344, PMID 11130712, PMID 27862469, PMID 11130713